Selenocompound metabolism in Coxiella burnetii (strain CbuG_Q212)
Subsystem of Path2Models BMID000000141227, a genome-scale metabolic model of Coxiella burnetii (strain CbuG_Q212). It holds 9 reactions and 8 genes.
The model assigns no subsystems; reactions are grouped by the KEGG pathway of their KEGG reaction, so a group may be only a fragment of its pathway. Arrows are two-way because the pipeline did not curate directions.

- 2 H(+) + 3 H2O + 3 NADP(+) + hydrogen selenide <=> 5 H(+) + selenous acid + 3 NADPH in the intracellular. Hydrogen selenide:NADP+ oxidoreductase (EC 1.8.1.2, 1.8.1.9), encoded by CbuG_0816. KEGG R03596.
- H(+) + selenous acid + 4 glutathione <=> glutathione disulfide(2-) + 3 H2O + selenodiglutathione(2-) in the intracellular. R09367, no gene assigned. KEGG R09367.
- H(+) + L-alanine zwitterion + an oxidized electron acceptor + hydrogen selenide <=> AH2 + L-selenocysteine zwitterion in the intracellular. L-selenocysteine selenide-lyase (L-alanine-forming) (EC 4.4.1.16), encoded by CbuG_0654. KEGG R03599.
- 2 H(+) + selenic acid + ATP <=> 2 H(+) + diphosphate(3-) + adenosine 5'-phosphoselenate in the intracellular. ATP:selenate adenylyltransferase (EC 2.7.7.4), encoded by CbuG_1302 or MetaCyc_GC8S_1300_MONOMER. KEGG R04929.
- diphosphate(3-) + AMP + Sem-tRNA(Met) <=> L-selenomethionine + ATP + tRNA(Met) in the intracellular. Selenomethionine:tRNAMet ligase (AMP-forming) (EC 6.1.1.10), encoded by CbuG_0327. KEGG R04773.
- 5 H(+) + L-selenomethionine + tetrahydropteroyltri-L-glutamate(4-) <=> 5 H(+) + selenohomocysteine + 5-methyltetrahydropteroyltri-L-glutamate(4-) in the intracellular. 5-methyltetrahydropteroyltri-L-glutamate:L-selenohomocysteine Se-methyltransferase (EC 2.1.1.13, 2.1.1.14), encoded by CbuG_2053 or MetaCyc_GC8S_2048_MONOMER. KEGG R09365.
- 2 H(+) + NH4(+) + pyruvate + selenohomocysteine <=> 2 H(+) + L-selenocystathionine + H2O in the intracellular. Selenocystathionine L-homocysteine-lyase (deaminating) (EC 4.4.1.8), encoded by CbuG_2034. KEGG R04941.
- H2O + Se-methyl-L-selenocysteine zwitterion <=> NH4(+) + pyruvate + methylselenol in the intracellular. Se-methyl-L-selenocysteine methaneselenol-lyase (deaminating; pyruvate-forming) (EC 4.4.1.16), encoded by CbuG_0654. KEGG R09366.
- 2 H2O + 2 NADP(+) + methylselenol <=> 2 H(+) + Methylselenic acid + 2 NADPH in the intracellular. methaneselenol:NADP+ oxidoreductase (EC 1.8.1.9), encoded by CbuG_0816. KEGG R09372.

Genes: CbuG_0816, CbuG_0327, CbuG_0654, CbuG_1302, MetaCyc_GC8S_1300_MONOMER, CbuG_2034, CbuG_2053, MetaCyc_GC8S_2048_MONOMER